selenate reduction in an organism or community that the file does not name
Subsystem of AOryzifermentans (Anna-cell/mimeco), a genome-scale metabolic model of an organism or community that the file does not name. It holds 3 reactions and 3 genes.

- ATP + Sulfate ⇌ PPi + APS in the cytosol. ATP:sulfate adenylyltransferase (EC 2.7.7.4), encoded by WP_089178924.1 and WP_089178925.1. KEGG R00529; MetaNetX MNXR104240.
- 2 GSH + APS → H+ + Oxidized glutathione + AMP + Sulfite in the cytosol. AMP,sulfite:glutathione-disulfide oxidoreductase (adenosine-5'-phosphosulfate-forming) (EC 1.8.4.9), encoded by WP_089178923.1. KEGG R05717; MetaNetX MNXR100441.
- ATP + Selenate → PPi + H+ + Adenylylselenate in the cytosol. ATP:selenate adenylyltransferase (EC 2.7.7.4), encoded by WP_089178924.1 and WP_089178925.1. KEGG R04929; MetaNetX MNXR109227.

Genes: WP_089178924.1, WP_089178925.1, WP_089178923.1